thyroid hormone metabolism II (via conjugation and/or degradation) in an organism or community that the file does not name
Subsystem of metacyc_16_0_correct_with_REVERSE (sthiele/pyasp), a genome-scale metabolic model of an organism or community that the file does not name. It holds 14 reactions.
The model file names no subsystems; reactions are grouped by the subsystem or pathway that their identifiers have in BiGG, VMH, KEGG or MetaCyc, so a group may be only a fragment of its pathway.

1. RXN-10610
   L-thyroxine: C15H11NO4I4 → tetraiodothyroacetate: C14H7O4I4  (CCO-CYTOSOL)

2. RXN-10616
   tetraiodothyroacetate: C14H7O4I4 + UDP-D-glucuronate: C15H19N2O18P2 → H+: H + tetraiodothyroacetate ether glucuronide: C20H14O10I4 + UDP: C9H11N2O12P2  (CCO-CYTOSOL)

3. RXN-10617
   tetraiodothyroacetate: C14H7O4I4 + UDP-D-glucuronate: C15H19N2O18P2 → tetraiodothyroacetate ester glucuronide: C20H15O10I4 + UDP: C9H11N2O12P2  (CCO-CYTOSOL)

4. RXN-10611
   3,5,3+-triiodo-L-thyronine: C15H12NO4I3 → 3,3+,5-triiodothyroacetate: C14H8O4I3  (CCO-CYTOSOL)

5. RXN-10618
   3,3+,5-triiodothyroacetate: C14H8O4I3 + UDP-D-glucuronate: C15H19N2O18P2 → triiodothyroacetate ester glucuronide: C20H16O10I3 + UDP: C9H11N2O12P2  (CCO-CYTOSOL)

6. RXN-10619
   3,3+,5-triiodothyroacetate: C14H8O4I3 + UDP-D-glucuronate: C15H19N2O18P2 → H+: H + triiodothyroacetate ether glucuronide: C20H15O10I3 + UDP: C9H11N2O12P2  (CCO-CYTOSOL)

7. RXN-10612
   L-thyroxine: C15H11NO4I4 → 3-iodothyronamine: C14H15NO2I  (CCO-CYTOSOL)

8. RXN-10613
   3,5,3+-triiodo-L-thyronine: C15H12NO4I3 → thyronamine: C14H16NO2  (CCO-CYTOSOL)

9. RXN-10606
   L-thyroxine: C15H11NO4I4 + UDP-D-glucuronate: C15H19N2O18P2 → H+: H + L-thyroxine phenolic beta-D-glucuronide: C21H18NO10I4 + UDP: C9H11N2O12P2  (CCO-CYTOSOL)

10. RXN-10607
   3,5,3+-triiodo-L-thyronine: C15H12NO4I3 + UDP-D-glucuronate: C15H19N2O18P2 → H+: H + 3,5,3+-triiodo-L-thyronine phenolic beta-D-glucuronide: C21H19NO10I3 + UDP: C9H11N2O12P2  (CCO-CYTOSOL)

11. RXN-10608
   L-thyroxine: C15H11NO4I4 + UDP-D-glucuronate: C15H19N2O18P2 → H+: H + L-thyroxine acyl beta-D-glucuronide: C21H18NO10I4 + UDP: C9H11N2O12P2  (CCO-CYTOSOL)

12. RXN-10609
   3,5,3+-triiodo-L-thyronine: C15H12NO4I3 + UDP-D-glucuronate: C15H19N2O18P2 → H+: H + 3,5,3+-triiodo-L-thyronine acyl beta-D-glucuronide: C21H19NO10I3 + UDP: C9H11N2O12P2  (CCO-CYTOSOL)

13. RXN-10614
   L-thyroxine: C15H11NO4I4 + phosphoadenosine-5+-phosphosulfate: C10H11N5O13P2S → adenosine 3+,5+-bisphosphate: C10H11N5O10P2 + H+: H + thyroxine sulfate: C15H10NO7SI4  (CCO-CYTOSOL)

14. RXN-10615
   3,5,3+-triiodo-L-thyronine: C15H12NO4I3 + phosphoadenosine-5+-phosphosulfate: C10H11N5O13P2S → adenosine 3+,5+-bisphosphate: C10H11N5O10P2 + H+: H + triiodothyronine sulfate: C15H11NO7SI3  (CCO-CYTOSOL)